One subsystem of bin45.mdl (vicru93/Community-scale-metabolic-modelling-in-AD), a genome-scale metabolic model of an organism or community that the file does not name: 10 reactions and 11 genes.
The model file names no subsystems; reactions are grouped by the subsystem or pathway that their identifiers have in BiGG, VMH, KEGG or MetaCyc, so a group may be only a fragment of its pathway.

1. Carbon-dioxide:ammonia ligase (ADP-forming,carbamate-phosphorylating), EC 6.3.4.16
   H2O + 2 ATP + CO2 + NH3 => 2 ADP + Phosphate + 3 H+ + Carbamoylphosphate  (cytosol)
   Genes: bin45_IDBA_re-assembly_contigs.fa_assembly.RAST.CDS.1298_mRNA and bin45_IDBA_re-assembly_contigs.fa_assembly.RAST.CDS.1298

2. L-Aspartate:ammonia ligase (AMP-forming), EC 6.3.1.1, 6.3.5.4
   ATP + NH3 + L-Aspartate => PPi + AMP + 2 H+ + L-Asparagine  (cytosol)

3. L-Citrulline:L-aspartate ligase (AMP-forming), EC 6.3.4.5
   ATP + L-Aspartate + Citrulline => PPi + AMP + 2 H+ + L-Argininosuccinate  (cytosol)

4. 2-(Nomega-L-arginino)succinate arginine-lyase (fumarate-forming), EC 4.3.2.1
   L-Argininosuccinate => Fumarate + L-Arginine  (cytosol)

5. L-glutamine:D-fructose-6-phosphate isomerase (deaminating), EC 2.6.1.16
   L-Glutamine + D-fructose-6-phosphate <=> L-Glutamate + D-Glucosamine phosphate  (cytosol)
   Genes: bin45_IDBA_re-assembly_contigs.fa_assembly.RAST.CDS.721 and bin45_IDBA_re-assembly_contigs.fa_assembly.RAST.CDS.721_mRNA

6. L-Glutamate:NAD+ oxidoreductase (deaminating), EC 1.4.1.4, 1.4.1.3, 1.4.1.2
   H2O + NAD + L-Glutamate <=> NADH + NH3 + 2-Oxoglutarate + H+  (cytosol)
   Genes: bin45_IDBA_re-assembly_contigs.fa_assembly.RAST.CDS.167

7. L-Glutamate:NADP+ oxidoreductase (deaminating), EC 1.4.1.4, 1.4.1.3
   H2O + NADP + L-Glutamate <=> NADPH + NH3 + 2-Oxoglutarate + H+  (cytosol)
   Genes: bin45_IDBA_re-assembly_contigs.fa_assembly.RAST.CDS.167

8. L-Aspartate:2-oxoglutarate aminotransferase, EC 2.6.1.1
   2-Oxoglutarate + L-Aspartate <=> L-Glutamate + Oxaloacetate  (cytosol)
   Genes: bin45_IDBA_re-assembly_contigs.fa_assembly.RAST.CDS.148 and bin45_IDBA_re-assembly_contigs.fa_assembly.RAST.CDS.148_mRNA

9. L-Glutamate:ammonia ligase (ADP-forming), EC 6.3.1.2
   ATP + NH3 + L-Glutamate => ADP + Phosphate + L-Glutamine + H+  (cytosol)
   Genes: bin45_IDBA_re-assembly_contigs.fa_assembly.RAST.CDS.1792_mRNA and bin45_IDBA_re-assembly_contigs.fa_assembly.RAST.CDS.2088 and bin45_IDBA_re-assembly_contigs.fa_assembly.RAST.CDS.1792 and bin45_IDBA_re-assembly_contigs.fa_assembly.RAST.CDS.2088_mRNA

10. L-Alanine:2-oxoglutarate aminotransferase, EC 2.6.1.2
   Pyruvate + L-Glutamate => 2-Oxoglutarate + L-Alanine  (cytosol)

Subsystem: Alanine, aspartate and glutamate metabolism